Galactose metabolism in Cellulomonas gilvus ATCC 13127
Subsystem of KBase model GCF_000218545.1, a genome-scale metabolic model of Cellulomonas gilvus ATCC 13127. It holds 10 reactions and 10 genes.
The model file names no subsystems; reactions are grouped by the subsystem or pathway that their identifiers have in BiGG, VMH, KEGG or MetaCyc, so a group may be only a fragment of its pathway.

reaction | equation | compartment | EC | gene rule | PMID
ATP:D-tagatose-6-phosphate 1-phosphotransferase | ATP + D-Tagatose 6-phosphate <=> ADP + H+ + D-Tagatose 1,6-biphosphate | cytosol | 2.7.1.11, 2.7.1.144, 2.7.1.56 | CELGI_RS04550 or (CELGI_RS08190 and CELGI_RS12180) | -
UDPglucose 4-epimerase | UDP-glucose <=> UDP-galactose | cytosol | 5.1.3.2 | CELGI_RS15735 and CELGI_RS13650 | -
UTP:alpha-D-galactose-1-phosphate uridylyltransferase | UTP + D-Galactose 1-phosphate <=> PPi + UDP-galactose | cytosol | 2.7.7.10 | CELGI_RS04870 | -
a-galactosidase (stachyose) | H2O + Stachyose => Galactose + Melitose | cytosol | 3.2.1.22 | CELGI_RS12960 | -
melibiose galactohydrolase | H2O + Melibiose <=> D-Glucose + Galactose | cytosol | 3.2.1.22 | CELGI_RS12960 | -
ATP:D-galactose 1-phosphotransferase | ATP + Galactose <=> ADP + H+ + D-Galactose 1-phosphate | cytosol | 2.7.1.6 | CELGI_RS04865 | -
Raffinose galactohydrolase | H2O + Melitose => Sucrose + Galactose | cytosol | 3.2.1.22 | CELGI_RS12960 | -
sucrose glucohydrolase | H2O + Sucrose => D-Glucose + D-Fructose | cytosol | 3.2.1.10, 3.2.1.20, 3.2.1.48 | CELGI_RS12050 | -
Raffinose fructohydrolase | H2O + Melitose => D-Fructose + Melibiose | cytosol | 3.2.1.26 | CELGI_RS11475 | -
rxn03838 | H2O + Manninotriose => Galactose + Melibiose | cytosol | 3.2.1.22 | CELGI_RS12960 | -

Genes: CELGI_RS04550, CELGI_RS08190, CELGI_RS12180, CELGI_RS15735, CELGI_RS13650, CELGI_RS12050, CELGI_RS12960, CELGI_RS04870, CELGI_RS11475, CELGI_RS04865